One subsystem of AGORA2 Acinetobacter baumannii OIFC087, a genome-scale metabolic model of Acinetobacter baumannii OIFC087, version 2.01: 12 reactions and 24 genes.

reaction | equation | compartment | EC | gene rule | PMID
Acetyl-CoA:acetoacetyl-CoA transferase, reversible | Acetoacetyl-CoA + Acetate <-> Acetoacetate + Acetyl-CoA | cytosol | 2.8.3.8 | ACIN5087_RS05805 and unknown gene | -
acetoin dehydrogenase complex | (R)-Acetoin + Coenzyme A + Nicotinamide adenine dinucleotide <-> Acetaldehyde + Acetyl-CoA + proton + Nicotinamide adenine dinucleotide - reduced | cytosol | 2.3.1.190 | ACIN5087_RS05970 and ACIN5087_RS05960 and ACIN5087_RS05965 and ACIN5087_RS05975 | -
Acetyl-CoA:butyrate-CoA transferase, reversible | Acetate + Butanoyl-CoA <-> Acetyl-CoA + Butyrate | cytosol | 2.8.3.8 | unknown gene and ACIN5087_RS05805 | -
acyl-CoA dehydrogenase (hexanoyl-CoA) | proton + trans-Hex-2-enoyl-CoA + Nicotinamide adenine dinucleotide - reduced <-> Hexanoyl-CoA (n-C6:0CoA) + Nicotinamide adenine dinucleotide | cytosol | 1.3.8.1 | ACIN5087_RS21305 or ACIN5087_RS13790 or ACIN5087_RS08545 or ACIN5087_RS21035 or ACIN5087_RS06750 | -
R R butanediol dehydrogenase | R R 2 3 Butanediol + Nicotinamide adenine dinucleotide <-> (R)-Acetoin + proton + Nicotinamide adenine dinucleotide - reduced | cytosol | 1.1.1.4 | ACIN5087_RS05950 | -
Hydroxymethylglutaryl-CoA lyase | Hydroxymethylglutaryl-CoA -> Acetoacetate + Acetyl-CoA | cytosol | 4.1.3.4 | ACIN5087_RS08110 or ACIN5087_RS07920 | -
malate decarboxylating oxidoreductase (decarboxylating) | D-Malate + Nicotinamide adenine dinucleotide -> Carbon dioxide + Nicotinamide adenine dinucleotide - reduced + Pyruvate | cytosol | 1.1.1.83 | ACIN5087_RS09320 and ACIN5087_RS09320 | -
acetoacetyl-CoA reductase reversible | Acetoacetyl-CoA + proton + Nicotinamide adenine dinucleotide phosphate - reduced -> (S)-3-hydroxybutanoyl-CoA(4-) + Nicotinamide adenine dinucleotide phosphate | cytosol | - | ACIN5087_RS08040 | -
(S)-3-Hydroxybutanoyl-coa[c] 3-epimerase | (S)-3-hydroxybutanoyl-CoA(4-) <-> (R)-3-hydroxybutanoyl-CoA(4-) | cytosol | 5.1.2.3 | ACIN5087_RS10615 or ACIN5087_RS09780 | -
(S,S)-Butane-2,3-diol:NAD+ oxidoreductase | (S,S)-2,3-Butanediol + Nicotinamide adenine dinucleotide <-> (S)-Acetoin + proton + Nicotinamide adenine dinucleotide - reduced | cytosol | 1.1.1.76 | ACIN5087_RS05950 or ACIN5087_RS05955 | -
acyl-CoA dehydrogenase (butanoyl-CoA) | crotonoyl-CoA(4-) + proton + Nicotinamide adenine dinucleotide - reduced <-> Butanoyl-CoA + Nicotinamide adenine dinucleotide | cytosol | 1.3.8.1 | (ACIN5087_RS08545 or ACIN5087_RS21035 or ACIN5087_RS06750 or ACIN5087_RS21305 or ACIN5087_RS13790) or (ACIN5087_RS19230 or ACIN5087_RS08000 or ACIN5087_RS08055 or ACIN5087_RS16550 or ACIN5087_RS12540) | -
acyl-CoA dehydrogenase (butanoyl-CoA) | Butanoyl-CoA + Flavin adenine dinucleotide oxidized -> crotonoyl-CoA(4-) + Flavin adenine dinucleotide reduced | cytosol | - | ACIN5087_RS08130 | -

Genes: ACIN5087_RS10615, ACIN5087_RS09780, ACIN5087_RS05805, ACIN5087_RS08545, ACIN5087_RS21035, ACIN5087_RS06750, ACIN5087_RS21305, ACIN5087_RS13790, ACIN5087_RS19230, ACIN5087_RS08000, ACIN5087_RS08055, ACIN5087_RS16550, ACIN5087_RS12540, ACIN5087_RS08130, ACIN5087_RS05970, ACIN5087_RS05960, ACIN5087_RS05965, ACIN5087_RS05975, ACIN5087_RS05950, ACIN5087_RS08110, ACIN5087_RS07920, ACIN5087_RS09320, ACIN5087_RS08040, ACIN5087_RS05955

Subsystem: Butanoate metabolism